One subsystem of Bifidobacterium longum infantis ATCC 15697 (cgj-tang/MAMBO_MCMC_run), a genome-scale metabolic model of Bifidobacterium longum subsp. infantis: 20 reactions and 16 genes.
The model file names no subsystems; reactions are grouped by the subsystem or pathway that their identifiers have in BiGG, VMH, KEGG or MetaCyc, so a group may be only a fragment of its pathway.

1. dihydroxy-acid dehydratase (2,3-dihydroxy-3-methylbutanoate), EC 4.2.1.9
   (R)-2,3-Dihydroxy-3-methylbutanoate -> 3-methyl-2-oxobutanoate + H2O  (cytosol)
   Genes: 391904.5.peg.2146

2. 3-methyl-2-oxobutanoate synthase, EC 2.3.3.13, 4.1.3.12
   3-Carboxy-3-hydroxy-4-methylpentanoate + CoA + H+ <-> 3-methyl-2-oxobutanoate + Acetyl-CoA + H2O  (cytosol)
   Genes: 391904.5.peg.170

3. valine transaminase, EC 2.6.1.42
   2-Oxoglutarate + L-valine <-> 3-methyl-2-oxobutanoate + L-glutamate(1-)  (cytosol)
   Genes: 391904.5.peg.1588

4. Valine-pyruvate aminotransferase, reversible, EC 2.6.1.66
   pyruvate + L-valine <-> 3-methyl-2-oxobutanoate + L-alanine  (cytosol)
   Genes: 0000000.0.peg.587

5. isoleucine transaminase, EC 2.6.1.42
   2-Oxoglutarate + L-isoleucine <-> 3-methyl-2-oxopentanoate + L-glutamate(1-)  (cytosol)
   Genes: 391904.5.peg.1588

6. leucine transaminase, EC 2.6.1.6
   2-Oxoglutarate + L-leucine <-> 4-methyl-2-oxopentanoate + L-glutamate(1-)  (cytosol)
   Genes: 391904.5.peg.1588

7. 3-isopropylmalate dehydrogenase (EC 1.1.1.85)
   3-Carboxy-2-hydroxy-4-methylpentanoate + NAD+ <-> 3-Carboxy-4-methyl-2-oxopentanoate + H+ + NADH  (cytosol)
   Genes: 391904.5.peg.2089

8. 2-Oxo-4-methyl-3-carboxypentanoate decarboxylation, EC 1.1.1.85
   3-Carboxy-4-methyl-2-oxopentanoate + H+ -> 4-methyl-2-oxopentanoate + CO2  (cytosol)

9. 3-isopropylmalate dehydratase, EC 4.2.1.33
   3-Carboxy-2-hydroxy-4-methylpentanoate <-> 2-Isopropylmaleate + H2O  (cytosol)
   Genes: 391904.5.peg.2336 and 391904.5.peg.2337

10. 2-isopropylmalate hydratase, EC 4.2.1.33
   2-Isopropylmaleate + H2O <-> 3-Carboxy-3-hydroxy-4-methylpentanoate  (cytosol)
   Genes: 0000000.0.peg.2336 and 0000000.0.peg.2337

11. ketol-acid reductoisomerase (2,3-dihydroxy-3-methylbutanoate), EC 1.1.1.86
   (R)-2,3-Dihydroxy-3-methylbutanoate + NADP+ <-> (S)-2-Acetolactate + H+ + NADPH  (cytosol)
   Genes: 391904.5.peg.133 or 391904.5.peg.138

12. (S)-2-Acetolactate isomerase, EC 5.4.99.3, 1.1.1.86
   (S)-2-Acetolactate <-> 2-Oxo-3-hydroxyisovalerate  (cytosol)
   Genes: 0000000.0.peg.133 and 0000000.0.peg.138

13. ketol-acid reductoisomerase (2,3-dihydroxy-3-methylbutanoate), EC 1.1.1.86
   (R)-2,3-Dihydroxy-3-methylbutanoate + NADP+ <-> 2-Oxo-3-hydroxyisovalerate + H+ + NADPH  (cytosol)
   Genes: 391904.5.peg.133 or 391904.5.peg.138

14. L-threonine deaminase, EC 4.3.1.19
   L-threonine -> 2-Oxobutanoate + Ammonium  (cytosol)
   Genes: 391904.8.peg.2527

15. (S)-2-Aceto-2-hydroxybutanoate pyruvate-lyase (carboxylating), EC 2.2.1.6
   2-Oxobutanoate + Hydroxy ethyl Thiamin diphosphate <-> (S)-2-Aceto-2-hydroxybutanoate + Thiamine diphosphate  (cytosol)
   Genes: 391904.5.peg.399 and 391904.5.peg.400

16. (S)-2-Aceto-2-hydroxybutanoate isomerase, EC 1.1.1.86, 5.4.99.3
   (S)-2-Aceto-2-hydroxybutanoate <-> (R)-3-Hydroxy-3-methyl-2-oxopentanoate  (cytosol)
   Genes: 0000000.0.peg.133 and 0000000.0.peg.138

17. (R)-2,3-Dihydroxy-3-methylpentanoate:NADP+ oxidoreductase, EC 1.1.1.86
   (R)-2,3-Dihydroxy-3-methylpentanoate + NADP+ <-> (R)-3-Hydroxy-3-methyl-2-oxopentanoate + H+ + NADPH  (cytosol)
   Genes: 0000000.0.peg.133 and 0000000.0.peg.138

18. ketol-acid reductoisomerase (2-Acetolactate), EC 1.1.1.86
   (S)-2-Aceto-2-hydroxybutanoate + H+ + NADPH <-> (R)-2,3-Dihydroxy-3-methylpentanoate + NADP+  (cytosol)
   Genes: 391904.5.peg.133 or 391904.5.peg.138

19. Dihydroxy-acid dehydratase (2,3-dihydroxy-3-methylpentanoate), EC 4.2.1.9
   (R)-2,3-Dihydroxy-3-methylpentanoate -> 3-methyl-2-oxopentanoate + H2O  (cytosol)
   Genes: 391904.5.peg.2146

20. Lipoamide synthase, EC 1.2.4.1
   S-Acetyldihydrolipoamide + Thiamine diphosphate -> Hydroxy ethyl Thiamin diphosphate + lipoamide  (cytosol)

Subsystem: Valine, leucine, and isoleucine metabolism